Propanoate metabolism in Dialister sp. CAG:486 (metagenomic species pangenome msp_0426)
Subsystem of Gut microbiome atlas model msp_0426, a genome-scale metabolic model of Dialister sp. CAG:486 (metagenomic species pangenome msp_0426). It holds 5 reactions.
The model file names no subsystems; reactions are grouped by the subsystem or pathway that their identifiers have in BiGG, VMH, KEGG or MetaCyc, so a group may be only a fragment of its pathway.

reaction | equation | compartment | EC | gene rule | PMID
rxn00289: (2S,3R)-3-Hydroxybutane-1,2,3-tricarboxylate pyruvate-lyase | Methylisocitrate -> Pyruvate + Succinate | cytosol | 4.1.3.30 | - | -
rxn00741: 2-Hydroxybutyrate:NAD+ oxidoreductase | NADH + H+ + 2-Oxobutyrate -> NAD + 2-Hydroxybutyrate | cytosol | 1.1.1.27 | - | -
rxn00985: ATP:acetate phosphotransferase | ADP + Propionyl phosphate -> ATP + H+ + Propionate | cytosol | 2.7.2.1, 2.7.2.15 | - | -
rxn04794: Acetyl-CoA:formate C-acetyltransferase | CoA + 2-Oxobutyrate -> Formate + Propionyl-CoA | cytosol | 2.3.1.54 | - | -
rxn06691: Propanoyl-CoA:(acceptor) 2,3-oxidoreductase | Propionyl-CoA + Electron-transferring flavoprotein <-> Acrylyl-CoA + Reduced electron-transferring flavoprotein | cytosol | 1.3.99.3 | - | -